374_genome (pavan-kumar-s/community_modelling): trehalose degradation IV
Organism: an organism or community that the file does not name
3 reactions.

- D-Glucose + ATP -> H+ + ADP + D-glucose-6-phosphate in the cytosol. ATP:D-glucose 6-phosphotransferase (EC 2.7.1.1, 2.7.1.2), no gene assigned.
- beta-D-Glucose + ATP -> H+ + ADP + beta-D-Glucose 6-phosphate in the cytosol. ATP:beta-D-glucose 6-phosphotransferase (EC 2.7.1.1, 2.7.1.2), no gene assigned.
- ATP + ALPHA-D-GLUCOSE -> H+ + ADP + 6-O-phosphonato-alpha-D-glucopyranose in the cytosol. ATP:alpha-D-glucose 6-phosphotransferase (EC 2.7.1.1, 2.7.1.2), no gene assigned.